Model Exported from COBRA Toolbox (emilpaulitz/PCM): MetaCyc:L-citrulline biosynthesis
Organism: an organism or community that the file does not name
12 reactions and 6 genes.

1. L-glutamine amidohydrolase, EC 1.4.7.1, 2.6.1.85, 6.3.4.2, 6.3.5.5
   H2O, water + Glutamine + 2.9523 prot_G00644 -> Glutamate + Ammonia  (chloroplast)
   Genes: ATN13_2G28130

2. L-ornithine:2-oxo-acid aminotransferase (reversible), EC 2.6.1.13
   Glutamate + L-glutamic + 0.447201 prot_standard -> alpha-Ketoglutarate, 2-Oxoglutarate + L-Ornithine + H+, proton  (chloroplast)
   Note: Evidence and GPR from Uniprot or BRENDA

3. L-ornithine:2-oxo-acid aminotransferase, EC 2.6.1.13
   alpha-Ketoglutarate, 2-Oxoglutarate + L-Ornithine + H+, proton + 0.447201 prot_standard -> Glutamate + L-glutamic  (chloroplast)
   Note: Evidence and GPR from Uniprot or BRENDA

4. (spontaneous)
   L-glutamic -> H2O, water + H+, proton + (S)-1-pyrroline-5-carboxylate  (chloroplast)

5. L-glutamine amidohydrolase, EC 1.4.7.1, 2.6.1.85, 6.3.4.2, 6.3.5.5
   H2O, water + Glutamine + 5.08203 prot_G00603 -> Glutamate + Ammonia  (chloroplast)
   Genes: ATN13_2G40270

6. L-glutamine amidohydrolase, EC 1.4.7.1, 2.6.1.85, 6.3.4.2, 6.3.5.5
   H2O, water + Glutamine + 5.05549 prot_G01294 -> Glutamate + Ammonia  (chloroplast)
   Genes: ATN13_5G13020

7. L-glutamine amidohydrolase, EC 1.4.7.1, 2.6.1.85, 6.3.4.2, 6.3.5.5
   H2O, water + Glutamine + 6.92613 prot_G01546 -> Glutamate + Ammonia  (chloroplast)
   Genes: ATN13_5G52560

8. L-arginine amidinohydrolase, EC 3.5.3.1
   H2O, water + L-Arginine + 0.00931979 prot_Q9ZPF5 -> L-Ornithine + Urea  (chloroplast)
   Genes: At4g08870
   Note: Imported from aragem model, gpr from Uniprot

9. L-arginine amidinohydrolase (reversible), EC 3.5.3.1
   L-Ornithine + Urea + 0.00931979 prot_Q9ZPF5 -> H2O, water + L-Arginine  (chloroplast)
   Genes: At4g08870
   Note: Imported from aragem model, gpr from Uniprot

10. (spontaneous) (reversible)
   H2O, water + H+, proton + (S)-1-pyrroline-5-carboxylate -> L-glutamic  (chloroplast)

11. Carbamoyl-phosphate:L-ornithine carbamoyltransferase, EC 2.1.3.3
   L-Ornithine + Carbamoyl phosphate + 0.0126741 prot_G00278 -> Orthophosphate + L-Citrulline  (chloroplast)
   Genes: ATN13_1G67720

12. Carbamoyl-phosphate:L-ornithine carbamoyltransferase (reversible), EC 2.1.3.3
   Orthophosphate + L-Citrulline + 0.105617 prot_G00278 -> L-Ornithine + Carbamoyl phosphate  (chloroplast)
   Genes: ATN13_1G67720

Genes: ATN13_2G28130, ATN13_2G40270, ATN13_5G13020, ATN13_5G52560, At4g08870, ATN13_1G67720